A KEGG organism pathway
Organism: Streptomyces fradiae (Prokaryotes > Bacteria > Actinomycetota > Streptomyces)
Derived from the reference map by orthology, which does not show that the pathway is active here.
Only part of this genome's gene assignments is listed here. (part 6 of 8)

Further reactions
N4-Acetylaminobutanal <=> 4-Acetamidobutanoate. N4-Acetylaminobutanal + NAD+ + H2O <=> 4-Acetamidobutanoate + NADH + H+ (R05050, EC 1.2.1.3). Catalysed by aldehyde dehydrogenase (NAD+): CP974_04935, CP974_16770, CP974_19425.
L-Tyrosine <=> 3,4-Dihydroxy-L-phenylalanine. L-Tyrosine + Oxygen <=> 3,4-Dihydroxy-L-phenylalanine + H2O (R00731, EC 1.14.18.1). Catalysed by tyrosinase: CP974_16600.
2-Oxo-2,3-dihydrofuran-5-acetate <=> 3-Oxoadipate. 2-Oxo-2,3-dihydrofuran-5-acetate + H2O <=> 3-Oxoadipate (R02991, EC 3.1.1.24). Catalysed by 3-oxoadipate enol-lactonase: CP974_16560; 3-oxoadipate enol-lactonase / 4-carboxymuconolactone decarboxylase: CP974_26060.
1-Acyl-sn-glycerol 3-phosphate <=> Phosphatidate. Phosphatidate + CoA <=> 1-Acyl-sn-glycerol 3-phosphate + Acyl-CoA (R02241, EC 2.3.1.51). Catalysed by 1-acyl-sn-glycerol-3-phosphate acyltransferase: CP974_05125.
dTDP-3-oxo-4,6-dideoxy-D-glucose <=> dTDP-3-amino-3,4,6-trideoxy-D-glucose. dTDP-3-oxo-4,6-dideoxy-D-glucose + L-Glutamate <=> dTDP-3-amino-3,4,6-trideoxy-D-glucose + 2-Oxoglutarate (R06426, EC 2.6.1.106). Catalysed by dTDP-3-amino-2,3,6-trideoxy-4-keto-D-glucose/dTDP-3-amino-3,4,6-trideoxy-alpha-D-glucose/dTDP-2,6-dideoxy-D-kanosamine transaminase: CP974_12570.
4-Amino-5-hydroxymethyl-2-methylpyrimidine <=> 4-Amino-2-methyl-5-(phosphooxymethyl)pyrimidine. ATP + 4-Amino-5-hydroxymethyl-2-methylpyrimidine <=> ADP + 4-Amino-2-methyl-5-(phosphooxymethyl)pyrimidine (R03471, EC 2.7.1.49). Catalysed by hydroxymethylpyrimidine/phosphomethylpyrimidine kinase: thiD.
delta-Carotene <=> alpha-Carotene (R06962, EC 5.5.1.19). Catalysed by lycopene beta-cyclase: CP974_27115.
Prephenate <=> 3-(4-Hydroxyphenyl)pyruvate. Prephenate + NAD+ <=> 3-(4-Hydroxyphenyl)pyruvate + CO2 + NADH + H+ (R01728, EC 1.3.1.12). Catalysed by prephenate dehydrogenase: CP974_05135.
L-Arogenate <=> L-Phenylalanine. L-Arogenate <=> L-Phenylalanine + H2O + CO2 (R00691, EC 4.2.1.51). Catalysed by prephenate dehydratase: pheA.
N-Acetyl-D-mannosamine <=> N-Acetylneuraminate. N-Acetylneuraminate + Orthophosphate <=> N-Acetyl-D-mannosamine + Phosphoenolpyruvate + H2O (R01804, EC 2.5.1.56). Catalysed by N-acetylneuraminate synthase: CP974_19285.
L-Glutamate 5-semialdehyde <=> L-Glutamate. L-Glutamate 5-semialdehyde + NADP+ + H2O <=> L-Glutamate + NADPH + H+ (R13148, EC 1.2.1.88). Catalysed by 1-pyrroline-5-carboxylate dehydrogenase: pruA (CP974_22045).
Betaine aldehyde <=> Betaine. Betaine aldehyde + NAD+ + H2O <=> Betaine + NADH + 2 H+ (R02565, EC 1.2.1.8). Catalysed by betaine-aldehyde dehydrogenase: CP974_18990, CP974_22555.
Betaine aldehyde <=> Betaine. Betaine aldehyde + NADP+ + H2O <=> Betaine + NADPH + 2 H+ (R02566, EC 1.2.1.8). Catalysed by betaine-aldehyde dehydrogenase: CP974_18990, CP974_22555.
Starch <=> D-Glucose 1-phosphate. Starch + Orthophosphate <=> Amylose + D-Glucose 1-phosphate (R02111, EC 2.4.1.1). Catalysed by glycogen phosphorylase: CP974_21740; 4-alpha-glucanotransferase: malQ (CP974_02510), malQ (CP974_09680).
UDP-N-acetyl-alpha-D-glucosamine <=> UDP-N-acetyl-D-mannosamine (R00420, EC 5.1.3.14). Catalysed by UDP-N-acetylglucosamine 2-epimerase (non-hydrolysing): CP974_09400.
Hexadecanoic acid <=> Palmitoyl-CoA. ATP + Hexadecanoic acid + CoA <=> AMP + Palmitoyl-CoA + Diphosphate (R01280, EC 6.2.1.3). Catalysed by long-chain-fatty-acid---CoA ligase: CP974_07245, CP974_09175, CP974_26555.
Ubiquinone + NADH + H+ => Ubiquinol + NAD+. Ubiquinone + NADH + H+ + 4 H+ <=> Ubiquinol + NAD+ + 4 H+ (R11945, EC 7.1.1.2). Catalysed by NADH-quinone oxidoreductase subunit A: CP974_17655, CP974_17810; NADH-quinone oxidoreductase subunit B: CP974_17660, CP974_17815; NADH-quinone oxidoreductase subunit C: CP974_17820; NADH-quinone oxidoreductase subunit D: CP974_16895, CP974_17670; NADH-quinone oxidoreductase subunit E: nuoE (CP974_17675); NADH-quinone oxidoreductase subunit F: nuoF (CP974_17680); NADH-quinone oxidoreductase subunit G: CP974_17685; NADH-quinone oxidoreductase subunit H: nuoH (CP974_17690), CP974_17825; NADH-quinone oxidoreductase subunit I: nuoI (CP974_17695), CP974_17830; NADH-quinone oxidoreductase subunit J: CP974_17700, CP974_17835; NADH-quinone oxidoreductase subunit K: nuoK (CP974_17705), nuoK (CP974_17840); NADH-quinone oxidoreductase subunit L: CP974_17710, CP974_17845; NADH-quinone oxidoreductase subunit M: CP974_17715, CP974_17850; NADH-quinone oxidoreductase subunit N: nuoN (CP974_17720), CP974_17855.
D-Ribose 5-phosphate <=> 5-Phospho-alpha-D-ribose 1-diphosphate. ATP + D-Ribose 5-phosphate <=> AMP + 5-Phospho-alpha-D-ribose 1-diphosphate (R01049, EC 2.7.6.1). Catalysed by ribose-phosphate pyrophosphokinase: CP974_11855, CP974_25375.
D-Ribose 5-phosphate + D-Glyceraldehyde 3-phosphate + L-Glutamine <=> Pyridoxal phosphate. D-Ribose 5-phosphate + D-Glyceraldehyde 3-phosphate + L-Glutamine <=> Pyridoxal phosphate + L-Glutamate + 3 H2O + Orthophosphate (R10089, EC 4.3.3.6). Catalysed by pyridoxal 5'-phosphate synthase pdxS subunit: pdxS (CP974_04015); pyridoxal 5'-phosphate synthase pdxT subunit: pdxT (CP974_04010).
2-Oxoadipate <=> Glutaryl-CoA. 2-Oxoadipate + CoA + NAD+ <=> Glutaryl-CoA + CO2 + NADH + H+ (R01933, EC 1.2.1.-). Catalysed by dihydrolipoyl dehydrogenase: lpdA.
Cadaverine <=> N-Hydroxycadaverine. Cadaverine + FADH2 + Oxygen <=> N-Hydroxycadaverine + FAD + H2O (R13598, EC 1.14.13.-). Catalysed by putrescine/cadaverine/1,3-diaminopropane N-hydroxylase: CP974_10280, CP974_25540.
Malonyl-[acyl-carrier protein] + Hexadecanoyl-[acp] <=> 3-Oxostearoyl-[acp]. Hexadecanoyl-[acp] + Malonyl-[acyl-carrier protein] <=> 3-Oxostearoyl-[acp] + Acyl-carrier protein + CO2 (R07762, EC 2.3.1.179). Catalysed by 3-oxoacyl-[acyl-carrier-protein] synthase II: fabF.
3-Oxostearoyl-[acp] <=> (3R)-3-Hydroxyoctadecanoyl-[acyl-carrier protein]. 3-Oxostearoyl-[acp] + NADPH + H+ <=> (3R)-3-Hydroxyoctadecanoyl-[acyl-carrier protein] + NADP+ (R07763, EC 1.1.1.100). Catalysed by 3-oxoacyl-[acyl-carrier protein] reductase: CP974_03215, fabG, CP974_05545, CP974_12715, CP974_19460.
Retinol <=> Retinal. Retinol + NAD+ <=> Retinal + NADH + H+ (R02124, EC 1.1.1.1). Catalysed by S-(hydroxymethyl)glutathione dehydrogenase / alcohol dehydrogenase: CP974_04930.
CoA <=> Acyl-carrier protein. CoA + Apo-[acyl-carrier protein] <=> Adenosine 3',5'-bisphosphate + Acyl-carrier protein (R01625, EC 2.7.8.7). Catalysed by holo-[acyl-carrier protein] synthase: CP974_18465; enterobactin synthetase component D / holo-[acyl-carrier protein] synthase: CP974_24535.
Hexadecanoyl-[acp] <=> Hexadecenoyl-[acyl-carrier protein]. Hexadecanoyl-[acp] + 2 Reduced ferredoxin + Oxygen + 2 H+ <=> Hexadecenoyl-[acyl-carrier protein] + 2 Oxidized ferredoxin + 2 H2O (R08161, EC 1.14.19.2). Catalysed by acyl-[acyl-carrier protein] desaturase: CP974_26730.
Acetoacetyl-CoA <=> Acetoacetate. ATP + Acetoacetate + CoA <=> AMP + Diphosphate + Acetoacetyl-CoA (R01357, EC 6.2.1.16). Catalysed by acetoacetyl-CoA synthetase: CP974_03390.
Acetoacetyl-CoA <=> (S)-3-Hydroxybutanoyl-CoA. (S)-3-Hydroxybutanoyl-CoA + NADP+ <=> Acetoacetyl-CoA + NADPH + H+ (R01976, EC 1.1.1.157). Catalysed by 3-hydroxybutyryl-CoA dehydrogenase: CP974_04360, CP974_14655, CP974_21485, CP974_26310.
(S)-3-Hydroxybutanoyl-CoA <=> (R)-3-Hydroxybutanoyl-CoA (R03276, EC 5.1.2.3). Catalysed by 3-hydroxyacyl-CoA dehydrogenase / enoyl-CoA hydratase / 3-hydroxybutyryl-CoA epimerase: CP974_26770.
Butanoyl-CoA <=> Crotonoyl-CoA. Butanoyl-CoA + NADP+ <=> Crotonoyl-CoA + NADPH + H+ (R09738, EC 1.3.1.86). Catalysed by crotonyl-CoA reductase: ccrA (CP974_26300).
3-Oxopropanoate <=> beta-Alanine. beta-Alanine + 2-Oxoglutarate <=> 3-Oxopropanoate + L-Glutamate (R00908, EC 2.6.1.19, 2.6.1.55). Catalysed by 4-aminobutyrate aminotransferase: CP974_26110; 4-aminobutyrate aminotransferase / (S)-3-amino-2-methylpropionate transaminase / 5-aminovalerate transaminase: gabT; taurine---2-oxoglutarate transaminase: CP974_16220.
Propanoyl-CoA <=> Propanoyl phosphate. Propanoyl-CoA + Orthophosphate <=> Propanoyl phosphate + CoA (R00921, EC 2.3.1.8). Catalysed by phosphate acetyltransferase: CP974_21670.
Methylmalonate <=> (R)-Methylmalonyl-CoA. Methylmalonate + CoA + ATP <=> (R)-Methylmalonyl-CoA + AMP + Diphosphate (R03383, EC 6.2.1.-). Catalysed by malonyl-CoA/methylmalonyl-CoA synthetase: CP974_08780.
Propanoyl-CoA <=> 2-Methylacetoacetyl-CoA. Propanoyl-CoA + Acetyl-CoA <=> CoA + 2-Methylacetoacetyl-CoA (R00927, EC 2.3.1.16). Catalysed by acetyl-CoA acyltransferase: CP974_24880.
Propanoyl-CoA <=> Enzyme N6-(S-propyldihydrolipoyl)lysine. Propanoyl-CoA + Enzyme N6-(dihydrolipoyl)lysine <=> CoA + Enzyme N6-(S-propyldihydrolipoyl)lysine (R10998, EC 2.3.1.168). Catalysed by 2-oxoisovalerate dehydrogenase E2 component (dihydrolipoyl transacylase): CP974_14555, CP974_14630.
L-Glutamate <=> L-Glutamine. L-Glutamine + H2O <=> L-Glutamate + Ammonia (R00256, EC 3.5.1.2, 6.3.5.5). Catalysed by glutaminase: CP974_25485; carbamoyl-phosphate synthase large subunit: CP974_03815; carbamoyl-phosphate synthase small subunit: CP974_03820; phosphoribosylformylglycinamidine synthase subunit PurQ / glutaminase: purQ.
L-Glutamate <=> D-Glutamate (R00260, EC 5.1.1.3). Catalysed by glutamate racemase: CP974_01865.
2-Oxoglutarate <=> L-Glutamate. 2 L-Glutamate + NADP+ <=> L-Glutamine + 2-Oxoglutarate + NADPH + H+ (R00114, EC 1.4.1.13). Catalysed by glutamate synthase (NADPH) large chain: CP974_06720; glutamate synthase (NADPH) small chain: CP974_06715.
L-Glutamate <=> (S)-1-Pyrroline-5-carboxylate. (S)-1-Pyrroline-5-carboxylate + NAD+ + 2 H2O <=> L-Glutamate + NADH + H+ (R00707, EC 1.2.1.88). Catalysed by 1-pyrroline-5-carboxylate dehydrogenase: pruA.
2-Oxoglutarate <=> L-Glutamate. L-Glutamate + NAD+ + H2O <=> 2-Oxoglutarate + Ammonia + NADH + H+ (R00243, EC 1.4.1.2). Catalysed by glutamate dehydrogenase: CP974_11080.
(4R)-4-Hydroxy-2-oxoglutarate <=> L-erythro-4-Hydroxyglutamate. L-erythro-4-Hydroxyglutamate + 2-Oxoglutarate <=> (4R)-4-Hydroxy-2-oxoglutarate + L-Glutamate (R05052, EC 2.6.1.1). Catalysed by aspartate aminotransferase: CP974_17960, CP974_29355; aspartate aminotransferase: CP974_26350.
L-erythro-4-Hydroxyglutamate <=> L-1-Pyrroline-3-hydroxy-5-carboxylate. L-1-Pyrroline-3-hydroxy-5-carboxylate + NAD+ + 2 H2O <=> L-erythro-4-Hydroxyglutamate + NADH + H+ (R04444, EC 1.2.1.88). Catalysed by 1-pyrroline-5-carboxylate dehydrogenase: pruA.
L-erythro-4-Hydroxyglutamate <=> L-1-Pyrroline-3-hydroxy-5-carboxylate. L-1-Pyrroline-3-hydroxy-5-carboxylate + NADP+ + 2 H2O <=> L-erythro-4-Hydroxyglutamate + NADPH + H+ (R04445, EC 1.2.1.88). Catalysed by 1-pyrroline-5-carboxylate dehydrogenase: pruA.
L-erythro-4-Hydroxyglutamate <=> L-4-Hydroxyglutamate semialdehyde. L-erythro-4-Hydroxyglutamate + NADH + H+ <=> L-4-Hydroxyglutamate semialdehyde + NAD+ + H2O (R05051, EC 1.2.1.88). Catalysed by 1-pyrroline-5-carboxylate dehydrogenase: pruA.
Glyoxylate <=> Glycolate. Glycolate + Acceptor <=> Glyoxylate + Reduced acceptor (R00476, EC 1.1.99.14). Catalysed by glycolate dehydrogenase FAD-linked subunit: CP974_10805.
Glycine <=> L-2-Amino-3-oxobutanoic acid. Acetyl-CoA + Glycine <=> CoA + L-2-Amino-3-oxobutanoic acid (R00371, EC 2.3.1.29). Catalysed by glycine C-acetyltransferase: CP974_26505.
Glycine <=> L-Threonine. L-Threonine <=> Glycine + Acetaldehyde (R00751, EC 4.1.2.48). Catalysed by threonine aldolase: CP974_02105.
L-Threonine <=> L-2-Amino-3-oxobutanoic acid. L-Threonine + NAD+ <=> L-2-Amino-3-oxobutanoic acid + NADH + H+ (R01465, EC 1.1.1.103). Catalysed by threonine 3-dehydrogenase: CP974_26510.
Acetate <=> Acetyl-CoA. ATP + Acetate + CoA <=> ADP + Acetyl-CoA + Orthophosphate (R00229, EC 6.2.1.13). Catalysed by acetate---CoA ligase (ADP-forming): CP974_12780.
Acetate <=> Acetyl adenylate. ATP + Acetate <=> Diphosphate + Acetyl adenylate (R00316, EC 6.2.1.1). Catalysed by acetyl-CoA synthetase: acs, CP974_25820.
Acetyl adenylate <=> Acetyl-CoA. Acetyl adenylate + CoA <=> AMP + Acetyl-CoA (R00236, EC 6.2.1.1). Catalysed by acetyl-CoA synthetase: acs, CP974_25820.
Acetaldehyde <=> Acetate. Acetaldehyde + NAD+ + H2O <=> Acetate + NADH + H+ (R00710, EC 1.2.1.3). Catalysed by aldehyde dehydrogenase (NAD+): CP974_04935, CP974_16770, CP974_19425.
Acetyl phosphate <=> Acetate. Acetyl phosphate + H2O <=> Acetate + Orthophosphate (R00317, EC 3.6.1.7). Catalysed by acylphosphatase: CP974_22335.
Pyruvate <=> (S)-Lactate. (S)-Lactate + NAD+ <=> Pyruvate + NADH + H+ (R00703, EC 1.1.1.27). Catalysed by L-lactate dehydrogenase: CP974_22735.
Pyruvate <=> (R)-Lactate. (R)-Lactate + NAD+ <=> Pyruvate + NADH + H+ (R00704, EC 1.1.1.28). Catalysed by D-lactate dehydrogenase: CP974_07180.
Pyruvate <=> L-Cysteine. L-Cysteine + H2O <=> Hydrogen sulfide + Pyruvate + Ammonia (R00782, EC 4.4.1.1, 4.4.1.13, 4.4.1.28). Catalysed by cystathionine gamma-lyase: CP974_15065; cysteine-S-conjugate beta-lyase: CP974_16030; L-cysteine desulfidase: CP974_01910.
L-Cystine <=> Thiocysteine. L-Cystine + H2O <=> Pyruvate + Ammonia + Thiocysteine (R02408, EC 4.4.1.1, 4.4.1.13). Catalysed by cystathionine gamma-lyase: CP974_15065; cysteine-S-conjugate beta-lyase: CP974_16030.
L-Cysteate <=> 3-Sulfopyruvate. L-Cysteate + 2-Oxoglutarate <=> 3-Sulfopyruvate + L-Glutamate (R02433, EC 2.6.1.1). Catalysed by aspartate aminotransferase: CP974_17960, CP974_29355; aspartate aminotransferase: CP974_26350.
D-Alanine <=> D-Alanyl-D-alanine. ATP + 2 D-Alanine <=> ADP + Orthophosphate + D-Alanyl-D-alanine (R01150, EC 6.3.2.4). Catalysed by D-alanine-D-alanine ligase: CP974_22255.
Pyruvate <=> Mercaptopyruvate. Mercaptopyruvate + Thioredoxin <=> Hydrogen sulfide + Pyruvate + Thioredoxin disulfide (R03105, EC 2.8.1.2). Catalysed by thiosulfate/3-mercaptopyruvate sulfurtransferase: CP974_13780, CP974_23395.
Pyruvate <=> Acetate. Pyruvate + Ubiquinone + H2O <=> Acetate + Ubiquinol + CO2 (R03145, EC 1.2.5.1). Catalysed by pyruvate dehydrogenase (quinone): CP974_25290.
3-Sulfinylpyruvate <=> 3-Sulfino-L-alanine. 3-Sulfino-L-alanine + 2-Oxoglutarate <=> 3-Sulfinylpyruvate + L-Glutamate (R02619, EC 2.6.1.1). Catalysed by aspartate aminotransferase: CP974_17960, CP974_29355; aspartate aminotransferase: CP974_26350.
L-Cysteine + [Enzyme]-cysteine <=> [Enzyme]-S-sulfanylcysteine. [Enzyme]-cysteine + L-Cysteine <=> [Enzyme]-S-sulfanylcysteine + L-Alanine (R07460, EC 2.8.1.7). Catalysed by cysteine desulfurase: CP974_07350, CP974_21920.
Taurine <=> Sulfoacetaldehyde. Taurine + 2-Oxoglutarate <=> Sulfoacetaldehyde + L-Glutamate (R01684, EC 2.6.1.55). Catalysed by taurine---2-oxoglutarate transaminase: CP974_16220.
Mercaptopyruvate <=> L-Cysteine. L-Cysteine + 2-Oxoglutarate <=> Mercaptopyruvate + Glutamate (R00896, EC 2.6.1.1). Catalysed by aspartate aminotransferase: CP974_17960, CP974_29355; aspartate aminotransferase: CP974_26350.
Phosphoenolpyruvate <=> Pyruvate. Nucleoside triphosphate + Pyruvate <=> NDP + Phosphoenolpyruvate (R02320, EC 2.7.1.40). Catalysed by pyruvate kinase: pyk.
Phosphoenolpyruvate <=> Enolpyruvoyl-2-diphospho-5'-guanosine. Phosphoenolpyruvate + GTP <=> Enolpyruvoyl-2-diphospho-5'-guanosine + Diphosphate (R12646, EC 2.7.7.105). Catalysed by 2-phospho-L-lactate/phosphoenolpyruvate guanylyltransferase: cofC.
Enolpyruvoyl-2-diphospho-5'-guanosine <=> Dehydro coenzyme F420-0. Enolpyruvoyl-2-diphospho-5'-guanosine + 7,8-Didemethyl-8-hydroxy-5-deazariboflavin <=> GMP + Dehydro coenzyme F420-0 (R12648, EC 2.7.8.28). Catalysed by LPPG:FO 2-phospho-L-lactate transferase: CP974_11280.
Dehydro coenzyme F420-0 <=> Coenzyme F420-0. Coenzyme F420-0 + FMN <=> Dehydro coenzyme F420-0 + Reduced FMN (R12720, EC 1.3.8.17). Catalysed by dehydro coenzyme F420 reductase / coenzyme F420-0:L-glutamate ligase / coenzyme F420-1:gamma-L-glutamate ligase: CP974_11285.
2-Oxoglutarate <=> Succinyl-CoA. 2-Oxoglutarate + CoA + NAD+ <=> Succinyl-CoA + CO2 + NADH + H+ (R08549, EC 1.2.1.105). Catalysed by dihydrolipoyl dehydrogenase: lpdA; multifunctional 2-oxoglutarate metabolism enzyme: CP974_21070.
D-Glutamate <=> D-Glutamine. D-Glutamine + H2O <=> D-Glutamate + Ammonia (R01579, EC 3.5.1.2). Catalysed by glutaminase: CP974_25485; phosphoribosylformylglycinamidine synthase subunit PurQ / glutaminase: purQ.
(3S)-Citramalyl-CoA <=> (S)-2-Methylmalate. Succinyl-CoA + (S)-2-Methylmalate <=> Succinate + (3S)-Citramalyl-CoA (R03154, EC 2.8.3.22). Catalysed by itaconate CoA-transferase: CP974_04980.
trans,trans-Farnesyl diphosphate <=> (1E,4S,5E,7R)-Germacra-1(10),5-dien-11-ol. trans,trans-Farnesyl diphosphate + H2O <=> (1E,4S,5E,7R)-Germacra-1(10),5-dien-11-ol + Diphosphate (R07647, EC 4.2.3.22). Catalysed by germacradienol/geosmin synthase: CP974_00685.
2-Methylpropanoyl-CoA <=> 2-Methylprop-2-enoyl-CoA. 2-Methylpropanoyl-CoA + Acceptor <=> 2-Methylprop-2-enoyl-CoA + Reduced acceptor (R02661, EC 1.3.8.5, 1.3.8.7). Catalysed by acyl-CoA dehydrogenase: CP974_04840, CP974_27985; short-chain 2-methylacyl-CoA dehydrogenase: CP974_10260.
2-Methylprop-2-enoyl-CoA <=> (S)-3-Hydroxyisobutyryl-CoA. 2-Methylprop-2-enoyl-CoA + H2O <=> (S)-3-Hydroxyisobutyryl-CoA (R04224, EC 4.2.1.17). Catalysed by enoyl-CoA hydratase: CP974_21785; 3-hydroxyacyl-CoA dehydrogenase / enoyl-CoA hydratase / 3-hydroxybutyryl-CoA epimerase: CP974_26770.
(S)-3-Hydroxyisobutyrate <=> (S)-Methylmalonate semialdehyde. (S)-3-Hydroxyisobutyrate + NAD+ <=> (S)-Methylmalonate semialdehyde + NADH + H+ (R05066, EC 1.1.1.31). Catalysed by 3-hydroxyisobutyrate dehydrogenase: CP974_29135.
(S)-Methylmalonate semialdehyde <=> Propanoyl-CoA. (S)-Methylmalonate semialdehyde + CoA + NAD+ <=> Propanoyl-CoA + CO2 + NADH + H+ (R00935, EC 1.2.1.27). Catalysed by malonate-semialdehyde dehydrogenase (acetylating) / methylmalonate-semialdehyde dehydrogenase: mmsA.
(S)-Methylmalonate semialdehyde <=> Methylmalonate. (S)-Methylmalonate semialdehyde + NAD+ + H2O <=> Methylmalonate + NADH + H+ (R03869, EC 1.2.1.3). Catalysed by aldehyde dehydrogenase (NAD+): CP974_04935, CP974_16770, CP974_19425.
(S)-Methylmalonate semialdehyde <=> L-3-Aminoisobutanoate. L-3-Aminoisobutanoate + 2-Oxoglutarate <=> (S)-Methylmalonate semialdehyde + L-Glutamate (R04188, EC 2.6.1.22). Catalysed by 4-aminobutyrate aminotransferase / (S)-3-amino-2-methylpropionate transaminase / 5-aminovalerate transaminase: gabT.
2-Methylpropanoyl-CoA <=> [Dihydrolipoyllysine-residue (2-methylpropanoyl)transferase] S-(2-methylpropanoyl)dihydrolipoyllysine. 2-Methylpropanoyl-CoA + Enzyme N6-(dihydrolipoyl)lysine <=> CoA + [Dihydrolipoyllysine-residue (2-methylpropanoyl)transferase] S-(2-methylpropanoyl)dihydrolipoyllysine (R02662, EC 2.3.1.168). Catalysed by 2-oxoisovalerate dehydrogenase E2 component (dihydrolipoyl transacylase): CP974_14555, CP974_14630.
Phenylpyruvate <=> 2-Hydroxyphenylacetate. Phenylpyruvate + Oxygen <=> 2-Hydroxyphenylacetate + CO2 (R01372, EC 1.13.11.27). Catalysed by 4-hydroxyphenylpyruvate dioxygenase: hppD.
2-Phenylacetamide <=> Phenylacetic acid. 2-Phenylacetamide + H2O <=> Phenylacetic acid + Ammonia (R02540, EC 3.5.1.4). Catalysed by amidase: CP974_26005, CP974_26160, CP974_28730.
Maleylpyruvate <=> 3-Fumarylpyruvate (R03868, EC 5.2.1.4). Catalysed by maleylpyruvate isomerase: CP974_06470.
L-Tyrosine + 3,4-Dihydroxy-L-phenylalanine <=> Dopaquinone. 3,4-Dihydroxy-L-phenylalanine + L-Tyrosine + Oxygen <=> Dopaquinone + 3,4-Dihydroxy-L-phenylalanine + H2O (R02078, EC 1.14.18.1). Catalysed by tyrosinase: CP974_16600.
Mandelonitrile <=> Prunasin. Prunasin + H2O <=> Mandelonitrile + D-Glucose (R02558, EC 3.2.1.21). Catalysed by beta-glucosidase: CP974_00755, CP974_08740; beta-glucosidase: CP974_23855.
Prunasin <=> Amygdalin. Prunasin + D-Glucose <=> Amygdalin + H2O (R02985, EC 3.2.1.21). Catalysed by beta-glucosidase: CP974_00755, CP974_08740; beta-glucosidase: CP974_23855.
Quercetin <=> Isoquercitrin. Isoquercitrin + H2O <=> Quercetin + beta-D-Glucose (R13065, EC 3.2.1.21). Catalysed by beta-glucosidase: CP974_00755, CP974_08740; beta-glucosidase: CP974_23855.
Itaconate <=> Itaconyl-CoA. ATP + Itaconate + CoA <=> ADP + Orthophosphate + Itaconyl-CoA (R02404, EC 6.2.1.5). Catalysed by succinyl-CoA synthetase alpha subunit: sucD; succinyl-CoA synthetase beta subunit: CP974_18865.
Itaconate <=> Itaconyl-CoA. Succinyl-CoA + Itaconate <=> Succinate + Itaconyl-CoA (R02407, EC 2.8.3.-). Catalysed by itaconate CoA-transferase: CP974_04980.
D-Fructose 6-phosphate <=> D-Fructose 1,6-bisphosphate. Diphosphate + D-Fructose 6-phosphate <=> Orthophosphate + D-Fructose 1,6-bisphosphate (R00764, EC 2.7.1.90). Catalysed by ATP-dependent phosphofructokinase / diphosphate-dependent phosphofructokinase: CP974_02655, CP974_21680.
D-Ribulose 5-phosphate <=> D-Ribitol 5-phosphate. D-Ribitol 5-phosphate + NADP+ <=> D-Ribulose 5-phosphate + NADPH + H+ (R01525, EC 1.1.1.405). Catalysed by ribitol-5-phosphate 2-dehydrogenase (NADP+) / D-ribitol-5-phosphate cytidylyltransferase: CP974_09315.
D-Ribulose 5-phosphate <=> D-Ribulose. ATP + D-Ribulose <=> ADP + D-Ribulose 5-phosphate (R01526, EC 2.7.1.16). Catalysed by L-ribulokinase: araB (CP974_02360).
GTP <=> Guanosine 3'-diphosphate 5'-triphosphate. ATP + GTP <=> AMP + Guanosine 3'-diphosphate 5'-triphosphate (R00429, EC 2.7.6.5). Catalysed by GTP diphosphokinase / guanosine-3',5'-bis(diphosphate) 3'-diphosphatase: CP974_03960, CP974_23190.
Guanosine 3'-diphosphate 5'-triphosphate <=> Guanosine 3',5'-bis(diphosphate). Guanosine 3'-diphosphate 5'-triphosphate + H2O <=> Guanosine 3',5'-bis(diphosphate) + Orthophosphate (R03409, EC 3.6.1.11, 3.6.1.40). Catalysed by exopolyphosphatase / guanosine-5'-triphosphate,3'-diphosphate pyrophosphatase: CP974_11665, CP974_17065.
Guanosine 3',5'-bis(diphosphate) <=> GDP. Guanosine 3',5'-bis(diphosphate) + H2O <=> GDP + Diphosphate (R00336, EC 3.1.7.2). Catalysed by GTP diphosphokinase / guanosine-3',5'-bis(diphosphate) 3'-diphosphatase: CP974_03960, CP974_23190.
GDP <=> GTP. GTP + Pyruvate <=> GDP + Phosphoenolpyruvate (R00430, EC 2.7.1.40). Catalysed by pyruvate kinase: pyk.
GTP <=> 3',5'-Cyclic GMP. GTP <=> 3',5'-Cyclic GMP + Diphosphate (R00434, EC 4.6.1.1). Catalysed by adenylate cyclase: CP974_19595.
Guanine <=> GMP. GMP + Diphosphate <=> Guanine + 5-Phospho-alpha-D-ribose 1-diphosphate (R01229, EC 2.4.2.8). Catalysed by hypoxanthine phosphoribosyltransferase: hpt (CP974_16820).
Xanthine <=> Xanthosine 5'-phosphate. Xanthosine 5'-phosphate + Diphosphate <=> Xanthine + 5-Phospho-alpha-D-ribose 1-diphosphate (R02142, EC 2.4.2.8). Catalysed by hypoxanthine phosphoribosyltransferase: hpt.
Xanthosine 5'-phosphate <=> Xanthosine. Xanthosine 5'-phosphate + H2O <=> Xanthosine + Orthophosphate (R02719, EC 3.1.3.5). Catalysed by 5'-nucleotidase: CP974_13830; 5'-nucleotidase: CP974_10575.
Xanthosine <=> Xanthine. Xanthosine + Orthophosphate <=> Xanthine + alpha-D-Ribose 1-phosphate (R02297, EC 2.4.2.1). Catalysed by purine-nucleoside phosphorylase: CP974_19525.
dGTP <=> dGMP. dGTP + H2O <=> dGMP + Diphosphate (R01855, EC 3.6.1.-). Catalysed by XTP/dITP diphosphohydrolase: rdgB (CP974_10690).
dGTP <=> Deoxyguanosine. dGTP + H2O <=> Deoxyguanosine + Triphosphate (R01856, EC 3.1.5.1). Catalysed by dGTPase: CP974_08910.
Deoxyguanosine <=> dGMP. dGMP + H2O <=> Deoxyguanosine + Orthophosphate (R01968, EC 3.1.3.5). Catalysed by 5'-nucleotidase: CP974_13830; 5'-nucleotidase: CP974_10575.
Deoxyguanosine <=> Guanine. Deoxyguanosine + Orthophosphate <=> Guanine + 2-Deoxy-D-ribose 1-phosphate (R01969, EC 2.4.2.1). Catalysed by purine-nucleoside phosphorylase: CP974_19525.
Tetrahydrofolate <=> 10-Formyltetrahydrofolate. 10-Formyltetrahydrofolate + H2O <=> Formate + Tetrahydrofolate (R00944, EC 3.5.1.10). Catalysed by formyltetrahydrofolate deformylase: purU (CP974_12815).
Folinic acid <=> 5,10-Methenyltetrahydrofolate. ATP + Folinic acid + H+ <=> ADP + Orthophosphate + 5,10-Methenyltetrahydrofolate (R02301, EC 6.3.3.2). Catalysed by 5-formyltetrahydrofolate cyclo-ligase: CP974_12260.
Tetrahydrofolate <=> 10-Formyltetrahydrofolate. L-Methionyl-tRNA + 10-Formyltetrahydrofolate <=> Tetrahydrofolate + N-Formylmethionyl-tRNA (R03940, EC 2.1.2.9). Catalysed by methionyl-tRNA formyltransferase: CP974_03765.
Tetrahydrofolate <=> 5,10-Methenyltetrahydrofolate. 5'-Phosphoribosylglycinamide + 5,10-Methenyltetrahydrofolate + H2O <=> 5'-Phosphoribosyl-N-formylglycinamide + Tetrahydrofolate (R04326, EC 2.1.2.2). Catalysed by phosphoribosylglycinamide formyltransferase 1: CP974_18930.
Thiosulfate <=> Sulfite. Thiosulfate + Cyanide ion <=> Sulfite + Thiocyanate (R01931, EC 2.8.1.1). Catalysed by thiosulfate/3-mercaptopyruvate sulfurtransferase: CP974_13780, CP974_23395.
Adenylyl sulfate <=> P1,P4-Bis(5'-adenosyl)tetraphosphate. Adenylyl sulfate + ATP <=> Sulfate + P1,P4-Bis(5'-adenosyl)tetraphosphate (R01618, EC 2.7.7.53). Catalysed by ATP adenylyltransferase: CP974_04055.
AMP <=> Adenosine. ATP + Adenosine <=> ADP + AMP (R00185, EC 2.7.1.20). Catalysed by adenosine kinase: CP974_07355.
Adenosine <=> Adenine. Adenosine + Orthophosphate <=> Adenine + alpha-D-Ribose 1-phosphate (R01561, EC 2.4.2.1). Catalysed by purine-nucleoside phosphorylase: CP974_19525; purine-nucleoside/S-methyl-5'-thioadenosine phosphorylase / adenosine deaminase: pgeF.
AMP <=> Adenine. AMP + Diphosphate <=> Adenine + 5-Phospho-alpha-D-ribose 1-diphosphate (R00190, EC 2.4.2.7). Catalysed by adenine phosphoribosyltransferase: CP974_03970.
P1,P4-Bis(5'-adenosyl)tetraphosphate <=> ADP. ADP + ATP <=> Orthophosphate + P1,P4-Bis(5'-adenosyl)tetraphosphate (R00126, EC 2.7.7.53). Catalysed by ATP adenylyltransferase: CP974_04055.
ATP <=> 3',5'-Cyclic AMP. ATP <=> 3',5'-Cyclic AMP + Diphosphate (R00089, EC 4.6.1.1). Catalysed by adenylate cyclase: CP974_19595.
dATP <=> dADP. dATP + Pyruvate <=> dADP + Phosphoenolpyruvate (R01138, EC 2.7.1.40). Catalysed by pyruvate kinase: pyk.
dADP <=> dAMP. ATP + dAMP <=> ADP + dADP (R01547, EC 2.7.4.3). Catalysed by adenylate kinase: CP974_18375.
dAMP <=> Deoxyadenosine. dAMP + H2O <=> Deoxyadenosine + Orthophosphate (R02088, EC 3.1.3.5). Catalysed by 5'-nucleotidase: CP974_13830; 5'-nucleotidase: CP974_10575.
Deoxyadenosine <=> Deoxyinosine. Deoxyadenosine + H2O <=> Deoxyinosine + Ammonia (R02556, EC 3.5.4.4). Catalysed by adenosine deaminase: CP974_17955, CP974_19370, CP974_26385.
Deoxyadenosine <=> Adenine. Deoxyadenosine + Orthophosphate <=> Adenine + 2-Deoxy-D-ribose 1-phosphate (R02557, EC 2.4.2.1). Catalysed by purine-nucleoside phosphorylase: CP974_19525.
Cob(I)yrinate a,c diamide <=> Adenosyl cobyrinate a,c diamide. Cob(I)yrinate a,c diamide + ATP <=> Adenosyl cobyrinate a,c diamide + Triphosphate (R05220, EC 2.5.1.17). Catalysed by cob(I)alamin adenosyltransferase: CP974_21480; cob(I)alamin adenosyltransferase: cobO.
1-(5'-Phosphoribosyl)-5-amino-4-imidazolecarboxamide <=> 5-Amino-4-imidazolecarboxyamide. 1-(5'-Phosphoribosyl)-5-amino-4-imidazolecarboxamide + Diphosphate <=> 5-Amino-4-imidazolecarboxyamide + 5-Phospho-alpha-D-ribose 1-diphosphate (R04378, EC 2.4.2.7). Catalysed by adenine phosphoribosyltransferase: CP974_03970.
Inosine <=> Hypoxanthine. Inosine + H2O <=> Hypoxanthine + D-Ribose (R01770, EC 3.2.2.2). Catalysed by inosine/uridine nucleosidase: CP974_28270.
Hypoxanthine <=> Adenine. Adenine + H2O <=> Hypoxanthine + Ammonia (R01244, EC 3.5.4.2). Catalysed by adenine deaminase: CP974_09120.
Hypoxanthine <=> Deoxyinosine. Deoxyinosine + Orthophosphate <=> Hypoxanthine + 2-Deoxy-D-ribose 1-phosphate (R02748, EC 2.4.2.1). Catalysed by purine-nucleoside phosphorylase: CP974_19525.
IMP <=> Hypoxanthine. IMP + Diphosphate <=> Hypoxanthine + 5-Phospho-alpha-D-ribose 1-diphosphate (R01132, EC 2.4.2.8). Catalysed by hypoxanthine phosphoribosyltransferase: hpt.
IMP <=> GMP. IMP + Ammonia + NADP+ <=> GMP + NADPH + H+ (R01134, EC 1.7.1.7). Catalysed by GMP reductase: CP974_03745.
Dimethylallyl diphosphate <=> tRNA containing 6-isopentenyladenosine. Dimethylallyl diphosphate + tRNA adenine <=> Diphosphate + tRNA containing 6-isopentenyladenosine (R01122, EC 2.5.1.75). Catalysed by tRNA dimethylallyltransferase: miaA (CP974_23175).
3-Methyl-2-oxobutanoic acid <=> L-Valine. L-Valine + Pyruvate <=> 3-Methyl-2-oxobutanoic acid + L-Alanine (R01215, EC 2.6.1.66). Catalysed by alanine-synthesizing transaminase: CP974_06550, CP974_19780.
3-Methyl-2-oxobutanoic acid <=> L-Valine. L-Valine + H2O + NAD+ <=> 3-Methyl-2-oxobutanoic acid + Ammonia + NADH + H+ (R01434, EC 1.4.1.23). Catalysed by valine dehydrogenase (NAD+): CP974_14175.

Name of this pathway: Metabolic pathways - Streptomyces fradiae
KEGG pathway sfb01100
